A KEGG organism pathway
Organism: Halomonas sp. DN3 (Prokaryotes > Bacteria > other Gammaproteobacteria > Halomonas)
Derived from the reference map by orthology, which does not show that the pathway is active here.
Only part of this genome's gene assignments is listed here.

Reaction sequence 1 (genes listed for only part of it):
1) alpha-D-Glucose => alpha-D-Glucose 6-phosphate. ATP + alpha-D-Glucose <=> ADP + alpha-D-Glucose 6-phosphate (R01786, EC 2.7.1.2). Catalysed by glucokinase: glk (NKF27_04235).
2) alpha-D-Glucose 6-phosphate <=> D-Fructose 6-phosphate (R13199, EC 5.3.1.9). Catalysed by glucose-6-phosphate isomerase: pgi (NKF27_00790), pgi (NKF27_04825).
3) D-Fructose 6-phosphate => D-Fructose 1,6-bisphosphate. ATP + D-Fructose 6-phosphate <=> ADP + D-Fructose 1,6-bisphosphate (R00756, EC 2.7.1.11). Catalysed by ATP-dependent phosphofructokinase / diphosphate-dependent phosphofructokinase: NKF27_12395.
4) D-Fructose 1,6-bisphosphate <=> Glycerone phosphate + D-Glyceraldehyde 3-phosphate (R01068, EC 4.1.2.13). Catalysed by fructose-bisphosphate aldolase, class II: fba (NKF27_01315).
5) Glycerone phosphate <=> D-Glyceraldehyde 3-phosphate. D-Glyceraldehyde 3-phosphate <=> Glycerone phosphate (R01015, EC 5.3.1.1). Catalysed by triosephosphate isomerase (TIM): tpiA (NKF27_01170).
6) D-Glyceraldehyde 3-phosphate <=> 3-Phospho-D-glyceroyl phosphate. Reaction R01061 or R01063.
7) 3-Phospho-D-glyceroyl phosphate <=> 3-Phospho-D-glycerate. Reaction R01512.
8) 3-Phospho-D-glycerate <=> 2-Phospho-D-glycerate. 2-Phospho-D-glycerate <=> 3-Phospho-D-glycerate (R01518, EC 5.4.2.12). Catalysed by 2,3-bisphosphoglycerate-independent phosphoglycerate mutase: gpmI (NKF27_00190).
9) 2-Phospho-D-glycerate <=> Phosphoenolpyruvate. 2-Phospho-D-glycerate <=> Phosphoenolpyruvate + H2O (R00658, EC 4.2.1.11). Catalysed by enolase 1/2/3: eno (NKF27_16885).
10) Phosphoenolpyruvate => Pyruvate. ATP + Pyruvate <=> ADP + Phosphoenolpyruvate (R00200, EC 2.7.1.40). Catalysed by pyruvate kinase: pyk (NKF27_15795).

Further reactions:
Oxaloacetate => Phosphoenolpyruvate. ATP + Oxaloacetate <=> ADP + Phosphoenolpyruvate + CO2 (R00341, EC 4.1.1.49). Catalysed by phosphoenolpyruvate carboxykinase (ATP): NKF27_04510.
Pyruvate + Thiamin diphosphate => 2-(alpha-Hydroxyethyl)thiamine diphosphate. Pyruvate + Thiamin diphosphate <=> 2-(alpha-Hydroxyethyl)thiamine diphosphate + CO2 (R00014, EC 1.2.4.1). Catalysed by pyruvate dehydrogenase E1 component: aceE (NKF27_16310).
2-(alpha-Hydroxyethyl)thiamine diphosphate + Enzyme N6-(lipoyl)lysine <=> [Dihydrolipoyllysine-residue acetyltransferase] S-acetyldihydrolipoyllysine + Thiamin diphosphate (R03270, EC 1.2.4.1). Catalysed by pyruvate dehydrogenase E1 component: aceE.
[Dihydrolipoyllysine-residue acetyltransferase] S-acetyldihydrolipoyllysine <=> Acetyl-CoA + Enzyme N6-(dihydrolipoyl)lysine. Acetyl-CoA + Enzyme N6-(dihydrolipoyl)lysine <=> CoA + [Dihydrolipoyllysine-residue acetyltransferase] S-acetyldihydrolipoyllysine (R02569, EC 2.3.1.12). Catalysed by pyruvate dehydrogenase E2 component (dihydrolipoyllysine-residue acetyltransferase): aceF (NKF27_16305).
beta-D-Glucose => beta-D-Glucose 6-phosphate. ATP + beta-D-Glucose <=> ADP + beta-D-Glucose 6-phosphate (R01600, EC 2.7.1.2). Catalysed by glucokinase: glk.
alpha-D-Glucose 6-phosphate <=> beta-D-Glucose 6-phosphate (R02739, EC 5.3.1.9). Catalysed by glucose-6-phosphate isomerase: pgi.
alpha-D-Glucose 6-phosphate <=> beta-D-Fructose 6-phosphate (R02740, EC 5.3.1.9). Catalysed by glucose-6-phosphate isomerase: pgi.
D-Fructose 6-phosphate <=> D-Fructose 1,6-bisphosphate. Diphosphate + D-Fructose 6-phosphate <=> Orthophosphate + D-Fructose 1,6-bisphosphate (R00764, EC 2.7.1.90). Catalysed by ATP-dependent phosphofructokinase / diphosphate-dependent phosphofructokinase: NKF27_12395.
Acetate => Acetyl-CoA. ATP + Acetate + CoA <=> AMP + Diphosphate + Acetyl-CoA (R00235, EC 6.2.1.1). Catalysed by acetyl-CoA synthetase: NKF27_07520.
Acetaldehyde <=> Acetate. Acetaldehyde + NAD+ + H2O <=> Acetate + NADH + H+ (R00710, EC 1.2.1.3). Catalysed by aldehyde dehydrogenase (NAD+): NKF27_01650.
Acetaldehyde <=> Acetate. Acetaldehyde + NADP+ + H2O <=> Acetate + NADPH + H+ (R00711, EC 1.2.1.-). Catalysed by aldehyde dehydrogenase: NKF27_15665.
Ethanol <=> Acetaldehyde. Ethanol + NAD+ <=> Acetaldehyde + NADH + H+ (R00754, EC 1.1.1.1). Catalysed by acetaldehyde dehydrogenase / alcohol dehydrogenase: adhE (NKF27_02195); alcohol dehydrogenase, propanol-preferring: adhP (NKF27_15660).

This pathway is Glycolysis / Gluconeogenesis - Halomonas sp. DN3.
KEGG pathway hadn00010
Class: Metabolism > Carbohydrate metabolism

Glycolysis is the process of converting glucose into pyruvate and generating small amounts of ATP (energy) and NADH (reducing power). It is a central pathway that produces important precursor metabolites: six-carbon compounds of glucose-6P and fructose-6P and three-carbon compounds of glycerone-P, glyceraldehyde-3P, glycerate-3P, phosphoenolpyruvate, and pyruvate. Acetyl-CoA, another important precursor metabolite, is produced by oxidative decarboxylation of pyruvate. When the enzyme genes of this pathway are examined in completely sequenced genomes, the reaction steps of three-carbon compounds from glycerone-P to pyruvate form a conserved core module, which is found in almost all organisms and which sometimes contains operon structures in bacterial genomes. Gluconeogenesis is a synthesis pathway of glucose from noncarbohydrate precursors. It is essentially a reversal of glycolysis with minor variations of alternative paths.

Modules complete in this genome:
Glycolysis, core module involving three-carbon compounds (M00002)
Glycolysis (Embden-Meyerhof pathway), glucose => pyruvate (M00001)
